Pathway: Carbon fixation in photosynthetic organisms - Chlamydia trachomatis RC-F(s)/342
KEGG pathway ctfs00710
Organism: Chlamydia trachomatis RC-F(s)/342 (Prokaryotes > Bacteria > Chlamydiota > Chlamydia)
Genes are placed on KEGG's reference pathway by orthology. The organism may not use every step.
Class: Metabolism > Energy metabolism

Reductive pentose phosphate cycle (Calvin cycle) (module M00165, partly present)
(1) CO2 + D-Ribulose 1,5-bisphosphate => 3-Phospho-D-glycerate. Reaction R00024. No gene is listed for this step.
(2) 3-Phospho-D-glycerate => 3-Phospho-D-glyceroyl phosphate. ATP + 3-Phospho-D-glycerate <=> ADP + 3-Phospho-D-glyceroyl phosphate (R01512, EC 2.7.2.3). Catalysed by phosphoglycerate kinase: pgk (CTRC342_03730).
(3) 3-Phospho-D-glyceroyl phosphate => D-Glyceraldehyde 3-phosphate. D-Glyceraldehyde 3-phosphate + Orthophosphate + NAD+ <=> 3-Phospho-D-glyceroyl phosphate + NADH + H+ (R01061, EC 1.2.1.12). Catalysed by glyceraldehyde 3-phosphate dehydrogenase (phosphorylating): CTRC342_02710.
(4) D-Glyceraldehyde 3-phosphate <=> Glycerone phosphate (R01015, EC 5.3.1.1). Catalysed by triosephosphate isomerase (TIM): tpiA (CTRC342_01735).
(5) D-Glyceraldehyde 3-phosphate + Glycerone phosphate => D-Fructose 1,6-bisphosphate. D-Fructose 1,6-bisphosphate <=> Glycerone phosphate + D-Glyceraldehyde 3-phosphate (R01068, EC 4.1.2.13). Catalysed by fructose-bisphosphate aldolase, class I: CTRC342_01140.
(6) D-Fructose 1,6-bisphosphate => D-Fructose 6-phosphate. Reaction R00762. No gene is listed for this step.
(7) D-Fructose 6-phosphate + D-Glyceraldehyde 3-phosphate <=> D-Erythrose 4-phosphate + D-Xylulose 5-phosphate (R01067, EC 2.2.1.1). Catalysed by transketolase: CTRC342_04200.
(8) D-Erythrose 4-phosphate + Glycerone phosphate => Sedoheptulose 1,7-bisphosphate. Sedoheptulose 1,7-bisphosphate <=> Glycerone phosphate + D-Erythrose 4-phosphate (R01829, EC 4.1.2.13). Catalysed by fructose-bisphosphate aldolase, class I: CTRC342_01140.
(9) From the product of step 7: D-Erythrose 4-phosphate + D-Fructose 6-phosphate => Sedoheptulose 7-phosphate + D-Glyceraldehyde 3-phosphate. Sedoheptulose 7-phosphate + D-Glyceraldehyde 3-phosphate <=> D-Erythrose 4-phosphate + D-Fructose 6-phosphate (R08575, EC 2.2.1.2). Catalysed by transaldolase: CTRC342_01645.
(10) From the product of step 8: Sedoheptulose 1,7-bisphosphate => Sedoheptulose 7-phosphate. Reaction R01845. No gene is listed for this step.
(11) Sedoheptulose 7-phosphate + D-Glyceraldehyde 3-phosphate <=> D-Ribose 5-phosphate + D-Xylulose 5-phosphate (R01641, EC 2.2.1.1). Catalysed by transketolase: CTRC342_04200.
(12) D-Ribose 5-phosphate <=> D-Ribulose 5-phosphate (R01056, EC 5.3.1.6). Catalysed by ribose 5-phosphate isomerase A: CTRC342_01130.
(13) From the product of step 11: D-Xylulose 5-phosphate => D-Ribulose 5-phosphate. D-Ribulose 5-phosphate <=> D-Xylulose 5-phosphate (R01529, EC 5.1.3.1). Catalysed by ribulose-phosphate 3-epimerase: CTRC342_00645.
(14) D-Ribulose 5-phosphate => D-Ribulose 1,5-bisphosphate. Reaction R01523. No gene is listed for this step.

Further reactions
* Oxaloacetate => (S)-Malate. (S)-Malate + NAD+ <=> Oxaloacetate + NADH + H+ (R00342, EC 1.1.1.37). Catalysed by malate dehydrogenase: CTRC342_01995.
